SRR9205698.asm1 (Gibbons-Lab/2021_microbiome_course_data): Purine metabolism
Organism: an organism or community that the file does not name
8 reactions and 5 genes.
The model file names no subsystems; reactions are grouped by the subsystem or pathway that their identifiers have in BiGG, VMH, KEGG or MetaCyc, so a group may be only a fragment of its pathway.

1. DGTP:pyruvate 2-O-phosphotransferase, cytosol (AGPOP), EC 2.7.1.40
   DGDP + H+ + Phosphoenolpyruvate -> DGTP + Pyruvate  (cytosol)
   Genes: k141_14_57

2. Allantoin transport in via proton symport (ALLTNt2r)
   Allantoin [extracellular space] + H+ [extracellular space] -> Allantoin [cytosol] + H+ [cytosol]

3. AP3S
   ADP + ATP + 4 H+ -> P1,P3-Bis(5-adenosyl) triphosphate + Diphosphate  (cytosol)
   Genes: k141_37_71

4. TPHAP
   H2O + P1,P3-Bis(5-adenosyl) triphosphate -> ADP + AMP + 5 H+  (cytosol)

5. Deoxyguanosine kinase (DGNSK), EC 2.7.1.113, 2.7.1.145, 2.7.1.74
   ATP + Deoxyguanosine -> ADP + DGMP + H+  (cytosol)
   Genes: k141_14_38 or k141_28_161

6. GDPDPKE
   ATP + GTP + 6 H+ -> AMP + PppGpp  (cytosol)
   Genes: k141_28_195

7. PPGPPDPE
   H2O + PppGpp -> GTP + 7 H+ + Diphosphate  (cytosol)
   Genes: k141_28_195

8. DATP:pyruvate O2-phosphotransferase Purine metabolism EC:2.7.1.40 (r0280)
   DADP + H+ + Phosphoenolpyruvate -> DATP + Pyruvate  (cytosol)
   Genes: k141_14_57

Genes: k141_14_57, k141_37_71, k141_14_38, k141_28_161, k141_28_195